A KEGG organism pathway
Organism: Bacillus amyloliquefaciens IT-45 (Prokaryotes > Bacteria > Bacilli > Bacillus)
Projected from a reference pathway through KEGG orthologs, so not all of it need apply to this organism.

[Genes]
* ddl (KSO_017255): D-alanyl-alanine synthetase A [K01921; EC 6.3.2.4]
* KSO_008110: alanine racemase [K01775; EC 5.1.1.1]
* alr (KSO_017210): alanine racemase [K01775; EC 5.1.1.1]
* KSO_017250: UDP-N-acetylmuramoyl-tripeptide--D-alanyl-D-alanine ligase [K01929; EC 6.3.2.10]
* mraY (KSO_011840): phospho-N-acetylmuramoyl-pentapeptide-transferase [K01000; EC 2.7.8.13]
* murG (KSO_011825): undecaprenyldiphospho-muramoylpentapeptide beta-N-acetylglucosaminyltransferase [K02563; EC 2.4.1.227]
* KSO_009640: D-alanyl-D-alanine carboxypeptidase [K07260; EC 3.4.17.14]

This pathway is Vancomycin resistance - Bacillus amyloliquefaciens IT-45.
KEGG pathway bami01502
Class: Human Diseases > Drug resistance: antimicrobial

Vancomycin (VCM) is a glycopeptide antibiotic agent that inhibits the synthesis of peptidolgycan in the production of bacterial cell walls. It is active in most Gram-positive bacteria and acts by binding to the D-Ala-D-Ala C-terminus of pentapeptide, thus blocking the addition of subunits to the peptidoglycan backbone. The resistance to VCM was first described among enterococci in the late 1980s in Europe. Subsequently, vancomycin-resistant enteococci (VRE) have been observed in many countries. The genes encoding resistance are carried on plasmids that can tranfer themselves from cell to cell and on tranponsons that can jump from plamids to the chromosome. Up to now, at least six resistance operon types are characterized, namely VanA, VanB, VanC, VanD, VanE and VanG. The VanA and VanB operons are detected on plasmids or in the chromosome, whereas the rest are found in the chromosome. In addition, Streptomyces, which is non-pathogenic, non-glycopeptide-producing actinomycete, also shows high-level resistance to VCM. In Streptomyces, novel genes (vanK and vanJ) are characterized with no counterparts found in the resistance clusters of pathogenic bacteria. The expression of vancomycin resistance pathway is induced by the VanS-VanR two component system, and D-Ala-D-Lac or D-Ala-D-Ser dipsipeptides are formed in place of D-Ala-D-Ala dipeptide. Thus, VCM cannot bind to pentadepsipeptide[D-Lac] or pentadepsipeptide[D-Ser]. The D-Ala-D-Lac variation shows high levels of resistance to VCM, especially in VanA type, wheras the D-Ala-D-Ser variation shows low levels of resistance. The modified pepidoglycan can interact with cross-linking enzymes (PBPs), thus cell wall is successfully formed.
